AGORA2 Thermus scotoductus K1 1: Terpenoid backbone biosynthesis
Organism: Thermus scotoductus K1 1
17 reactions and 8 genes.

reaction | equation | compartment | EC | gene rule | PMID
1-deoxy-D-xylulose 5-phosphate synthase | Glyceraldehyde 3-phosphate + proton + Pyruvate => Carbon dioxide + 1-deoxy-D-xylulose 5-phosphate | cytosol | 4.1.3.37 | - | -
1-deoxy-D-xylulose reductoisomerase, reversible | 1-deoxy-D-xylulose 5-phosphate + proton + Nicotinamide adenine dinucleotide phosphate - reduced <=> 2-C-methyl-D-erythritol 4-phosphate + Nicotinamide adenine dinucleotide phosphate | cytosol | 1.1.1.267 | AN926_RS03530 | -
2-C-methyl-D-erythritol 4-phosphate cytidylyltransferase | 2-C-methyl-D-erythritol 4-phosphate + CTP + proton => 4-(cytidine 5-diphospho)-2-C-methyl-D-erythritol + Diphosphate | cytosol | 2.7.7.60 | AN926_RS07430 | -
4-(cytidine 5-diphospho)-2-C-methyl-D-erythritol kinase | 4-(cytidine 5-diphospho)-2-C-methyl-D-erythritol + ATP => 2-phospho-4-(cytidine 5-diphospho)-2-C-methyl-D-erythritol + ADP + proton | cytosol | 2.7.1.148 | AN926_RS07425 | -
2-C-methyl-D-erythritol 2,4-cyclodiphosphate synthase | 2-phospho-4-(cytidine 5-diphospho)-2-C-methyl-D-erythritol => 2-C-methyl-D-erythritol 2,4-cyclodiphosphate + CMP | cytosol | 4.6.1.12 | AN926_RS01670 | -
2C-methyl-D-erythritol 2,4 cyclodiphosphate dehydratase | 2-C-methyl-D-erythritol 2,4-cyclodiphosphate + Nicotinamide adenine dinucleotide - reduced => 1-hydroxy-2-methyl-2-(E)-butenyl 4-diphosphate + Water + Nicotinamide adenine dinucleotide | cytosol | 1.17.7.1 | AN926_RS00925 | -
1-hydroxy-2-methyl-2-(E)-butenyl 4-diphosphate reductase (dmpp) | 1-hydroxy-2-methyl-2-(E)-butenyl 4-diphosphate + proton + Nicotinamide adenine dinucleotide - reduced => Dimethylallyl diphosphate + Water + Nicotinamide adenine dinucleotide | cytosol | 1.17.1.2 | AN926_RS00435 | -
4-hydroxy-3-methylbut-2-enyl diphosphate reductase (NADP), reversible | 1-hydroxy-2-methyl-2-(E)-butenyl 4-diphosphate + proton + Nicotinamide adenine dinucleotide phosphate - reduced <=> Dimethylallyl diphosphate + Water + Nicotinamide adenine dinucleotide phosphate | cytosol | 1.17.1.2 | AN926_RS00435 | -
1-hydroxy-2-methyl-2-(E)-butenyl 4-diphosphate reductase (ipdp) | 1-hydroxy-2-methyl-2-(E)-butenyl 4-diphosphate + proton + Nicotinamide adenine dinucleotide - reduced => Water + Isopentenyl diphosphate + Nicotinamide adenine dinucleotide | cytosol | 1.17.1.2 | AN926_RS00435 | -
geranylgeranyltranstransferase | 2-trans,6-trans,10-trans-geranylgeranyl diphosphate(3-) + Isopentenyl diphosphate => all-trans-Pentaprenyl diphosphate + Diphosphate | cytosol | 2.5.1.81 | AN926_RS08805 | -
trans-pentaprenyltranstransferase | Isopentenyl diphosphate + all-trans-Pentaprenyl diphosphate => all-trans-Hexaprenyl diphosphate + Diphosphate | cytosol | 2.5.1.90 | AN926_RS08805 | -
trans-hexaprenyltranstransferase | all-trans-Hexaprenyl diphosphate + Isopentenyl diphosphate => all-trans-Heptaprenyl diphosphate + Diphosphate | cytosol | 2.5.1.30 | AN926_RS08805 | -
all-trans-Heptaprenyltransferase | all-trans-Heptaprenyl diphosphate + Isopentenyl diphosphate => all-trans-Octaprenyl diphosphate + Diphosphate | cytosol | 2.5.1.90 | AN926_RS08805 | -
isopentenyl-diphosphateNAD(P)+ oxidoreductase | 1-hydroxy-2-methyl-2-(E)-butenyl 4-diphosphate + proton + Nicotinamide adenine dinucleotide phosphate - reduced => Water + Isopentenyl diphosphate + Nicotinamide adenine dinucleotide phosphate | cytosol | 1.17.1.2 | AN926_RS00435 | -
geranylgeranyltransferase | 2 2-trans,6-trans,10-trans-geranylgeranyl diphosphate(3-) <=> Prephytoene diphosphate + Diphosphate | cytosol | 2.5.1.32 | AN926_RS07625 | -
geranylgeranyltransferase | Prephytoene diphosphate <=> Phytoene + Diphosphate | cytosol | 2.5.1.32 | AN926_RS07625 | -
geranylgeranyltransferase | Prephytoene diphosphate <=> 15-cis-Phytoene + Diphosphate | cytosol | 2.5.1.32 | AN926_RS07625 | -